AGORA2 Streptococcus pneumoniae GA47461: Propanoate metabolism
Organism: Streptococcus pneumoniae GA47461
3 reactions and 4 genes.

reaction | equation | compartment | EC | gene rule | PMID
2-Oxobutanoate formate lyase | 2-Oxobutanoate + CoA → Formate + Propanoyl-CoA | cytosol | 2.3.1.54 | CN57_RS04990 or CN57_RS04150 | -
Phosphate acetyltransferase | phosphate + Propanoyl-CoA → CoA + Propanoyl phosphate | cytosol | 2.3.1.8 | CN57_RS07880 | -
Propionate kinase | ADP + Propanoyl phosphate ⇌ ATP + Propionate | cytosol | 2.7.2.1 | CN57_RS12190 | -

Genes: CN57_RS04990, CN57_RS04150, CN57_RS12190, CN57_RS07880